Auxin biosynthesis|Tryptophan synthesis in an organism or community that the file does not name
Subsystem of MEint3864Balanced (celawson87/reverseEcology), a genome-scale metabolic model of an organism or community that the file does not name. It holds 3 reactions and 2 genes.

reaction | equation | compartment | EC | gene rule | PMID
rxn01682: (1S,2R)-1-C-(indol-3-yl)glycerol 3-phosphate | Indoleglycerol phosphate ⇌ Glyceraldehyde3-phosphate + indol | cytoplasm | 4.1.2.8, 4.2.1.20 | kb|g.236119.CDS.568 and kb|g.236119.CDS.569 | -
rxn00474: L-Serine hydro-lyase (adding indoleglycerol-phosphate) | indol + L-Serine → H2O + L-Tryptophan | cytoplasm | 4.2.1.20 | kb|g.236119.CDS.568 and kb|g.236119.CDS.569 | -
rxn01964: L-Serine hydro-lyase (adding indoleglycerol-phosphate) | Indoleglycerol phosphate + L-Serine → H2O + Glyceraldehyde3-phosphate + L-Tryptophan | cytoplasm | 4.2.1.20 | kb|g.236119.CDS.568 and kb|g.236119.CDS.569 | -

Genes: kb|g.236119.CDS.568, kb|g.236119.CDS.569